Cardiolipin Biosynthesis CL(a-15:0/a-17:0/i-17:0/23:0) (SMP0366761)

Organism: Homo sapiens
Category: Metabolite Pathway / Metabolic

Description
Cardiolipin (CL) is an important component of the inner mitochondrial membrane where it constitutes about 20% of the total lipid composition. It is essential for the optimal function of numerous enzymes that are involved in mitochondrial energy metabolism (Wikipedia). Cardiolipin biosynthesis occurs mainly in the mitochondria, but there also exists an alternative synthesis route for CDP-diacylglycerol that takes place in the endoplasmic reticulum. This second route may supplement this pathway. All membrane-localized enzymes are coloured dark green in the image. First, dihydroxyacetone phosphate (or glycerone phosphate) from glycolysis is used by the cytosolic enzyme glycerol-3-phosphate dehydrogenase [NAD(+)] to synthesize sn-glycerol 3-phosphate. Second, the mitochondrial outer membrane enzyme glycerol-3-phosphate acyltransferase esterifies an acyl-group to the sn-1 position of sn-glycerol 3-phosphate to form 1-acyl-sn-glycerol 3-phosphate (lysophosphatidic acid or LPA). Third, the enzyme 1-acyl-sn-glycerol-3-phosphate acyltransferase converts LPA into phosphatidic acid (PA or 1,2-diacyl-sn-glycerol 3-phosphate) by esterifying an acyl-group to the sn-2 position of the glycerol backbone. PA is then transferred to the inner mitochondrial membrane to continue cardiolipin synthesis. Fourth, magnesium-dependent phosphatidate cytidylyltransferase catalyzes the conversion of PA into CDP-diacylglycerol. Fifth, CDP-diacylglycerol--glycerol-3-phosphate 3-phosphatidyltransferase synthesizes phosphatidylglycerophosphate (PGP). Sixth, phosphatidylglycerophosphatase and protein-tyrosine phosphatase dephosphorylates PGP to form phosphatidylglycerol (PG). Last, cardiolipin synthase catalyzes the synthesis of cardiolipin by transferring a phosphatidyl group from a second CDP-diacylglycerol to PG. It requires a divalent metal cation cofactor.

Reactions among these elements
1. Dihydroxyacetone phosphate + NADH => Glycerol 3-phosphate + NAD; catalyst: Glycerol-3-phosphate dehydrogenase [NAD(+)], cytoplasmic (GPD1)

Proteins
Glycerol-3-phosphate dehydrogenase [NAD(+)], cytoplasmic (GPD1, P21695); 1-Acyl-sn-glycerol-3-phosphate acyltransferase epsilon (AGPAT5, Q9NUQ2); Phosphatidate cytidylyltransferase 2 (CDS2, O95674); CDP-diacylglycerol--glycerol-3-phosphate 3-phosphatidyltransferase, mitochondrial (PGS1, Q32NB8); Phosphatidylglycerophosphatase and protein-tyrosine phosphatase 1 (PTPMT1, Q8WUK0); Cardiolipin synthase (CRLS1, Q9UJA2); Glycerol-3-phosphate acyltransferase

Genes in the diagram
GPAM

Metabolites
Anteisoheptadecanoyl-CoA; Anteisopentadecanoyl-CoA; CDP-DG(a-15:0/a-17:0); Coenzyme A; Cytidine monophosphate; Cytidine triphosphate; Dihydroxyacetone phosphate; Glycerol 3-phosphate; Hydrogen Ion; NAD; NADH; PG(16:0/16:0); Phosphate; Pyrophosphate; Water

References
PMID 16678169, PMID 21173190, PMID 22409430, PMID 18238778, PMID 16460752, PMID 24549054, PMID 7772607, PMID 14702039, PMID 17974005